Pantothenate and CoA biosynthesis in an organism or community that the file does not name
Subsystem of 2015_04_24_model (marichards/methanococcus), a genome-scale metabolic model of an organism or community that the file does not name. It holds 11 reactions and 9 genes.
The model file names no subsystems; reactions are grouped by the subsystem or pathway that their identifiers have in BiGG, VMH, KEGG or MetaCyc, so a group may be only a fragment of its pathway.

1. ATP:pantothenate 4'-phosphotransferase (rxn12510_c0), EC 2.7.1.33
   ATP + PAN ⇌ ADP + 4-phosphopantothenate  (cytosol)
   Genes: mmp0398

2. phosphopantothenate-cysteine ligase (rxn09177_c0), EC 6.3.2.5
   CTP + L-Cysteine + 4-phosphopantothenate → CMP + PPi + R-4'-Phosphopantothenoyl-L-cysteine  (cytosol)
   Genes: mmp0204 or mmp1606

3. N-[(R)-4'-Phosphopantothenoyl]-L-cysteine carboxy-lyase (rxn02341_c0), EC 4.1.1.36
   H + R-4'-Phosphopantothenoyl-L-cysteine → CO2 + Phosphopantetheine  (cytosol)
   Genes: (mmp0204 or mmp1606) and (mmp0204 or mmp1606)

4. ATP:pantetheine-4'-phosphate adenylyltransferase (rxn02175_c0), EC 2.7.7.3
   ATP + Phosphopantetheine ⇌ PPi + Dephospho-CoA  (cytosol)
   Genes: mmp1093

5. ATP:dephospho-CoA 3'-phosphotransferase (rxn00100_c0), EC 2.7.1.24
   ATP + Dephospho-CoA → CoA + ADP  (cytosol)
   Genes: mmp1071 or mmp1282

6. (R)-4'-Phosphopantothenate:L-cysteine ligase (rxn12512_c0), EC 6.3.2.5
   ATP + L-Cysteine + 4-phosphopantothenate → PPi + R-4'-Phosphopantothenoyl-L-cysteine + AMP  (cytosol)
   Genes: mmp0204 or mmp1606

7. 2,3-Dihydroxy-3-methylbutanoate:NADP+ oxidoreductase (isomerizing) (rxn02186_c0), EC 1.1.1.86
   H + NADPH + ALCTT ⇌ NADP + 2_3-Dihydroxy-isovalerate  (cytosol)
   Genes: mmp0654

8. 2,3-Dihydroxy-3-methylbutanoate hydro-lyase (rxn00898_c0), EC 4.2.1.9
   2_3-Dihydroxy-isovalerate → H2O + 3-Methyl-2-oxobutanoate  (cytosol)
   Genes: mmp0318

9. 5,10-Methylenetetrahydrofolate:3-methyl-2-oxobutanoate (rxn00912_c0), EC 2.1.2.11
   H2O + 3-Methyl-2-oxobutanoate + 5-10-Methylenetetrahydrofolate → 2-Dehydropantoate + Tetrahydrofolate  (cytosol)

10. (R)-Pantoate:NADP+ 2-oxidoreductase (rxn01790_c0), EC 1.1.1.169
   NADP + Pantoate ⇌ H + NADPH + 2-Dehydropantoate  (cytosol)
   Genes: mmp0672 or mmp0654

11. CoA:apo-[acyl-carrier-protein] pantetheinephosphotransferase (rxn06023_c0), EC 2.7.8.7
   CoA + apo-ACP → ACP + Adenosine_3-5-bisphosphate  (cytosol)